Pathway: Fatty acid metabolism - Blattabacterium sp. BPLAN (Periplaneta americana)
KEGG pathway bpi01212
Organism: Blattabacterium sp. BPLAN (Periplaneta americana) (Prokaryotes > Bacteria > Bacteroidota > Blattabacterium)
The steps and any description are KEGG's general ones. This genome's genes are matched to them by orthology.
Class: Pathway map

## Fatty acid biosynthesis, elongation (module M00083, complete in this genome)
1. Acetyl-[acyl-carrier protein] + Malonyl-[acyl-carrier protein] => Acetoacetyl-[acp]. Acetyl-[acyl-carrier protein] + Malonyl-[acyl-carrier protein] <=> Acetoacetyl-[acp] + CO2 + Acyl-carrier protein (R04355, EC 2.3.1.179). Catalysed by 3-oxoacyl-[acyl-carrier-protein] synthase II: fabF (BPLAN_555).
2. Acetoacetyl-[acp] => (3R)-3-Hydroxybutanoyl-[acyl-carrier protein]. (3R)-3-Hydroxybutanoyl-[acyl-carrier protein] + NADP+ <=> Acetoacetyl-[acp] + NADPH + H+ (R04533, EC 1.1.1.100). Catalysed by 3-oxoacyl-[acyl-carrier protein] reductase: fabG (BPLAN_576).
3. (3R)-3-Hydroxybutanoyl-[acyl-carrier protein] => But-2-enoyl-[acyl-carrier protein]. (3R)-3-Hydroxybutanoyl-[acyl-carrier protein] <=> But-2-enoyl-[acyl-carrier protein] + H2O (R04428, EC 4.2.1.59). Catalysed by UDP-3-O-[3-hydroxymyristoyl] N-acetylglucosamine deacetylase / 3-hydroxyacyl-[acyl-carrier-protein] dehydratase: lpxC (BPLAN_596).
4. But-2-enoyl-[acyl-carrier protein] => Butyryl-[acp]. Butyryl-[acp] + NAD+ <=> But-2-enoyl-[acyl-carrier protein] + NADH + H+ (R04429, EC 1.3.1.9). Catalysed by enoyl-[acyl-carrier protein] reductase I: fabI (BPLAN_294). Alternatively: Butyryl-[acp] + NADP+ <=> But-2-enoyl-[acyl-carrier protein] + NADPH + H+ (R04430, EC 1.3.1.10). Catalysed by enoyl-[acyl-carrier protein] reductase I: fabI.
5. Butyryl-[acp] + Malonyl-[acyl-carrier protein] => 3-Oxohexanoyl-[acp]. Butyryl-[acp] + Malonyl-[acyl-carrier protein] <=> 3-Oxohexanoyl-[acp] + CO2 + Acyl-carrier protein (R04952, EC 2.3.1.179). Catalysed by 3-oxoacyl-[acyl-carrier-protein] synthase II: fabF.
6. 3-Oxohexanoyl-[acp] => (3R)-3-Hydroxyhexanoyl-[acyl-carrier protein]. (3R)-3-Hydroxyhexanoyl-[acyl-carrier protein] + NADP+ <=> 3-Oxohexanoyl-[acp] + NADPH + H+ (R04953, EC 1.1.1.100). Catalysed by 3-oxoacyl-[acyl-carrier protein] reductase: fabG.
7. (3R)-3-Hydroxyhexanoyl-[acyl-carrier protein] => trans-Hex-2-enoyl-[acp]. (3R)-3-Hydroxyhexanoyl-[acyl-carrier protein] <=> trans-Hex-2-enoyl-[acp] + H2O (R04954, EC 4.2.1.59). Catalysed by UDP-3-O-[3-hydroxymyristoyl] N-acetylglucosamine deacetylase / 3-hydroxyacyl-[acyl-carrier-protein] dehydratase: lpxC.
8. trans-Hex-2-enoyl-[acp] => Hexanoyl-[acp]. Hexanoyl-[acp] + NAD+ <=> trans-Hex-2-enoyl-[acp] + NADH + H+ (R04955, EC 1.3.1.9). Catalysed by enoyl-[acyl-carrier protein] reductase I: fabI. Alternatively: Hexanoyl-[acp] + NADP+ <=> trans-Hex-2-enoyl-[acp] + NADPH + H+ (R04956, EC 1.3.1.10). Catalysed by enoyl-[acyl-carrier protein] reductase I: fabI.
9. Hexanoyl-[acp] + Malonyl-[acyl-carrier protein] => 3-Oxooctanoyl-[acp]. Hexanoyl-[acp] + Malonyl-[acyl-carrier protein] <=> 3-Oxooctanoyl-[acp] + CO2 + Acyl-carrier protein (R04957, EC 2.3.1.179). Catalysed by 3-oxoacyl-[acyl-carrier-protein] synthase II: fabF.
10. 3-Oxooctanoyl-[acp] => (3R)-3-Hydroxyoctanoyl-[acyl-carrier protein]. (3R)-3-Hydroxyoctanoyl-[acyl-carrier protein] + NADP+ <=> 3-Oxooctanoyl-[acp] + NADPH + H+ (R04536, EC 1.1.1.100). Catalysed by 3-oxoacyl-[acyl-carrier protein] reductase: fabG.
11. (3R)-3-Hydroxyoctanoyl-[acyl-carrier protein] => trans-Oct-2-enoyl-[acp]. (3R)-3-Hydroxyoctanoyl-[acyl-carrier protein] <=> trans-Oct-2-enoyl-[acp] + H2O (R04537, EC 4.2.1.59). Catalysed by UDP-3-O-[3-hydroxymyristoyl] N-acetylglucosamine deacetylase / 3-hydroxyacyl-[acyl-carrier-protein] dehydratase: lpxC.
12. trans-Oct-2-enoyl-[acp] => Octanoyl-[acp]. Octanoyl-[acp] + NAD+ <=> trans-Oct-2-enoyl-[acp] + NADH + H+ (R04958, EC 1.3.1.9). Catalysed by enoyl-[acyl-carrier protein] reductase I: fabI. Alternatively: Octanoyl-[acp] + NADP+ <=> trans-Oct-2-enoyl-[acp] + NADPH + H+ (R04959, EC 1.3.1.10). Catalysed by enoyl-[acyl-carrier protein] reductase I: fabI.
13. Octanoyl-[acp] + Malonyl-[acyl-carrier protein] => 3-Oxodecanoyl-[acp]. Octanoyl-[acp] + Malonyl-[acyl-carrier protein] <=> 3-Oxodecanoyl-[acp] + CO2 + Acyl-carrier protein (R04960, EC 2.3.1.179). Catalysed by 3-oxoacyl-[acyl-carrier-protein] synthase II: fabF.
14. 3-Oxodecanoyl-[acp] => (3R)-3-Hydroxydecanoyl-[acyl-carrier protein]. (3R)-3-Hydroxydecanoyl-[acyl-carrier protein] + NADP+ <=> 3-Oxodecanoyl-[acp] + NADPH (R04534, EC 1.1.1.100). Catalysed by 3-oxoacyl-[acyl-carrier protein] reductase: fabG.
15. (3R)-3-Hydroxydecanoyl-[acyl-carrier protein] => trans-Dec-2-enoyl-[acp]. (3R)-3-Hydroxydecanoyl-[acyl-carrier protein] <=> trans-Dec-2-enoyl-[acp] + H2O (R04535, EC 4.2.1.59). Catalysed by UDP-3-O-[3-hydroxymyristoyl] N-acetylglucosamine deacetylase / 3-hydroxyacyl-[acyl-carrier-protein] dehydratase: lpxC.
16. trans-Dec-2-enoyl-[acp] => Decanoyl-[acp]. Decanoyl-[acp] + NAD+ <=> trans-Dec-2-enoyl-[acp] + NADH + H+ (R04961, EC 1.3.1.9). Catalysed by enoyl-[acyl-carrier protein] reductase I: fabI. Alternatively: Decanoyl-[acp] + NADP+ <=> trans-Dec-2-enoyl-[acp] + NADPH + H+ (R04962, EC 1.3.1.10). Catalysed by enoyl-[acyl-carrier protein] reductase I: fabI.
17. Decanoyl-[acp] + Malonyl-[acyl-carrier protein] => 3-Oxododecanoyl-[acp]. Decanoyl-[acp] + Malonyl-[acyl-carrier protein] <=> 3-Oxododecanoyl-[acp] + CO2 + Acyl-carrier protein (R04963, EC 2.3.1.179). Catalysed by 3-oxoacyl-[acyl-carrier-protein] synthase II: fabF.
18. 3-Oxododecanoyl-[acp] => (3R)-3-Hydroxydodecanoyl-[acyl-carrier protein]. (3R)-3-Hydroxydodecanoyl-[acyl-carrier protein] + NADP+ <=> 3-Oxododecanoyl-[acp] + NADPH + H+ (R04964, EC 1.1.1.100). Catalysed by 3-oxoacyl-[acyl-carrier protein] reductase: fabG.
19. (3R)-3-Hydroxydodecanoyl-[acyl-carrier protein] => trans-Dodec-2-enoyl-[acp]. (3R)-3-Hydroxydodecanoyl-[acyl-carrier protein] <=> trans-Dodec-2-enoyl-[acp] + H2O (R04965, EC 4.2.1.59). Catalysed by UDP-3-O-[3-hydroxymyristoyl] N-acetylglucosamine deacetylase / 3-hydroxyacyl-[acyl-carrier-protein] dehydratase: lpxC.
20. trans-Dodec-2-enoyl-[acp] => Dodecanoyl-[acyl-carrier protein]. Dodecanoyl-[acyl-carrier protein] + NAD+ <=> trans-Dodec-2-enoyl-[acp] + NADH + H+ (R04724, EC 1.3.1.9). Catalysed by enoyl-[acyl-carrier protein] reductase I: fabI. Alternatively: Dodecanoyl-[acyl-carrier protein] + NADP+ <=> trans-Dodec-2-enoyl-[acp] + NADPH + H+ (R04725, EC 1.3.1.10). Catalysed by enoyl-[acyl-carrier protein] reductase I: fabI.
21. Dodecanoyl-[acyl-carrier protein] + Malonyl-[acyl-carrier protein] => 3-Oxotetradecanoyl-[acp]. Dodecanoyl-[acyl-carrier protein] + Malonyl-[acyl-carrier protein] <=> 3-Oxotetradecanoyl-[acp] + CO2 + Acyl-carrier protein (R04726, EC 2.3.1.179). Catalysed by 3-oxoacyl-[acyl-carrier-protein] synthase II: fabF.
22. 3-Oxotetradecanoyl-[acp] => (3R)-3-Hydroxytetradecanoyl-[acyl-carrier protein]. (3R)-3-Hydroxytetradecanoyl-[acyl-carrier protein] + NADP+ <=> 3-Oxotetradecanoyl-[acp] + NADPH + H+ (R04566, EC 1.1.1.100). Catalysed by 3-oxoacyl-[acyl-carrier protein] reductase: fabG.
23. (3R)-3-Hydroxytetradecanoyl-[acyl-carrier protein] => trans-Tetradec-2-enoyl-[acp]. (3R)-3-Hydroxytetradecanoyl-[acyl-carrier protein] <=> trans-Tetradec-2-enoyl-[acp] + H2O (R04568, EC 4.2.1.59). Catalysed by UDP-3-O-[3-hydroxymyristoyl] N-acetylglucosamine deacetylase / 3-hydroxyacyl-[acyl-carrier-protein] dehydratase: lpxC.
24. trans-Tetradec-2-enoyl-[acp] => Tetradecanoyl-[acp]. Tetradecanoyl-[acp] + NAD+ <=> trans-Tetradec-2-enoyl-[acp] + NADH + H+ (R04966, EC 1.3.1.9). Catalysed by enoyl-[acyl-carrier protein] reductase I: fabI. Alternatively: Tetradecanoyl-[acp] + NADP+ <=> trans-Tetradec-2-enoyl-[acp] + NADPH + H+ (R04967, EC 1.3.1.10). Catalysed by enoyl-[acyl-carrier protein] reductase I: fabI.
25. Tetradecanoyl-[acp] + Malonyl-[acyl-carrier protein] => 3-Oxohexadecanoyl-[acp]. Tetradecanoyl-[acp] + Malonyl-[acyl-carrier protein] <=> 3-Oxohexadecanoyl-[acp] + CO2 + Acyl-carrier protein (R04968, EC 2.3.1.179). Catalysed by 3-oxoacyl-[acyl-carrier-protein] synthase II: fabF.
26. 3-Oxohexadecanoyl-[acp] => (3R)-3-Hydroxypalmitoyl-[acyl-carrier protein]. (3R)-3-Hydroxypalmitoyl-[acyl-carrier protein] + NADP+ <=> 3-Oxohexadecanoyl-[acp] + NADPH + H+ (R04543, EC 1.1.1.100). Catalysed by 3-oxoacyl-[acyl-carrier protein] reductase: fabG.
27. (3R)-3-Hydroxypalmitoyl-[acyl-carrier protein] => trans-Hexadec-2-enoyl-[acp]. (3R)-3-Hydroxypalmitoyl-[acyl-carrier protein] <=> trans-Hexadec-2-enoyl-[acp] + H2O (R04544, EC 4.2.1.59). Catalysed by UDP-3-O-[3-hydroxymyristoyl] N-acetylglucosamine deacetylase / 3-hydroxyacyl-[acyl-carrier-protein] dehydratase: lpxC.
28. trans-Hexadec-2-enoyl-[acp] => Hexadecanoyl-[acp]. Hexadecanoyl-[acp] + NAD+ <=> trans-Hexadec-2-enoyl-[acp] + NADH + H+ (R04969, EC 1.3.1.9). Catalysed by enoyl-[acyl-carrier protein] reductase I: fabI. Alternatively: Hexadecanoyl-[acp] + NADP+ <=> trans-Hexadec-2-enoyl-[acp] + NADPH + H+ (R04970, EC 1.3.1.10). Catalysed by enoyl-[acyl-carrier protein] reductase I: fabI.

## Fatty acid biosynthesis, initiation (module M00082, complete in this genome)
1. Acetyl-CoA => Malonyl-CoA. ATP + Acetyl-CoA + HCO3- <=> ADP + Orthophosphate + Malonyl-CoA (R00742, EC 6.4.1.2). Catalysed by acetyl-CoA carboxylase, biotin carboxylase subunit: accC (BPLAN_123); acetyl-CoA carboxylase carboxyl transferase subunit alpha: accA (BPLAN_479); acetyl-CoA carboxylase carboxyl transferase subunit beta: accD (BPLAN_162); acetyl-CoA carboxylase biotin carboxyl carrier protein: accB (BPLAN_124).
2. Malonyl-CoA => Malonyl-[acyl-carrier protein]. Malonyl-CoA + Acyl-carrier protein <=> CoA + Malonyl-[acyl-carrier protein] (R01626, EC 2.3.1.39). Catalysed by [acyl-carrier-protein] S-malonyltransferase: fabD (BPLAN_103).
3. From the substrate of step 1: Acetyl-CoA => Acetyl-[acyl-carrier protein]. Reaction R01624. No gene is listed for this step.
4. Acetyl-[acyl-carrier protein] + Malonyl-[acyl-carrier protein] => Acetoacetyl-[acp]. Reaction R04355 (fabF), as in step 1 of module M00083.
  Alternative to steps 3-4: Acetyl-CoA + Malonyl-[acyl-carrier protein] => Acetoacetyl-[acp]. Acetyl-CoA + Malonyl-[acyl-carrier protein] <=> Acetoacetyl-[acp] + CoA + CO2 (R10707, EC 2.3.1.180). Catalysed by 3-oxoacyl-[acyl-carrier-protein] synthase III: fabH (BPLAN_524).

## Further reactions
  Hexadecanoyl-[acp] => 3-Oxostearoyl-[acp]. Hexadecanoyl-[acp] + Malonyl-[acyl-carrier protein] <=> 3-Oxostearoyl-[acp] + Acyl-carrier protein + CO2 (R07762, EC 2.3.1.179). Catalysed by 3-oxoacyl-[acyl-carrier-protein] synthase II: fabF.
  3-Oxostearoyl-[acp] => (3R)-3-Hydroxyoctadecanoyl-[acyl-carrier protein]. 3-Oxostearoyl-[acp] + NADPH + H+ <=> (3R)-3-Hydroxyoctadecanoyl-[acyl-carrier protein] + NADP+ (R07763, EC 1.1.1.100). Catalysed by 3-oxoacyl-[acyl-carrier protein] reductase: fabG.
  (2E)-Octadecenoyl-[acp] => Octadecanoyl-[acyl-carrier protein]. (2E)-Octadecenoyl-[acp] + NADH + H+ <=> Octadecanoyl-[acyl-carrier protein] + NAD+ (R07765, EC 1.3.1.9). Catalysed by enoyl-[acyl-carrier protein] reductase I: fabI.

## Modules complete in this genome
  Fatty acid biosynthesis, initiation (M00082)
  Fatty acid biosynthesis, elongation (M00083)
